Pyrimidine synthesis in Campylobacter jejuni subsp jejuni 2008 894
Subsystem of AGORA2 Campylobacter jejuni subsp jejuni 2008 894, a genome-scale metabolic model of Campylobacter jejuni subsp jejuni 2008 894, version 2.01. It holds 9 reactions and 12 genes.

1. Carbamoyl-Phosphate Synthase (Glutamine-Hydrolysing) (CBPS), EC 6.3.5.5
   2 ATP + L-glutamine + H2O + Bicarbonate -> 2 ADP + Carbamoyl phosphate + L-glutamate + 2 H+ + phosphate  (cytosol)
   Genes: 889251.3.1313_1.peg or 889251.3.603_4.peg

2. aspartate carbamoyltransferase (ASPCT), EC 2.1.3.2
   L-aspartate + Carbamoyl phosphate -> N-Carbamoyl-L-aspartate + H+ + phosphate  (cytosol)
   Genes: 889251.3.359_5.peg

3. Dihydroorotase (DHORTS), EC 3.5.2.3
   (S)-dihydroorotate + H2O <-> N-Carbamoyl-L-aspartate + H+  (cytosol)
   Genes: 889251.3.161_6.peg

4. CTP Synthase (Glutamine) (CTPS2), EC 6.3.4.2
   ATP + L-glutamine + H2O + UTP -> ADP + CTP + L-glutamate + 2 H+ + phosphate  (cytosol)
   Genes: 889251.3.167_19.peg

5. dihydoorotic acid dehydrogenase (quinone8) (DHORD2), EC 1.3.5.2
   (S)-dihydroorotate + Ubiquinone-8 -> Orotate + Ubiquinol-8  (cytosol)
   Genes: 889251.3.1539_7.peg

6. Orotidine-5-phosphate pyrophosphate phosphoribosyltransferase (OROTPT), EC 2.4.2.10
   Orotate + 5-Phospho-alpha-D-ribose 1-diphosphate -> Orotidine 5-phosphate + Diphosphate  (cytosol)
   Genes: 889251.3.865_13.peg

7. Orotidine-5-Phosphate Decarboxylase (OMPDC), EC 4.1.1.23
   H+ + Orotidine 5-phosphate -> CO2 + UMP  (cytosol)
   Genes: 889251.3.1007_14.peg

8. dihydroorotic acid (menaquinone-8) (DHORD5), EC 1.3.5.2
   (S)-dihydroorotate + Menaquinone 8 -> Menaquinol 8 + Orotate  (cytosol)
   Genes: 889251.3.1539_7.peg

9. yUMP synthetase (YUMPS), EC 4.2.1.70
   alpha-D-Ribose 5-phosphate + uracil <-> H2O + Pseudouridine 5-phosphate  (cytosol)
   Genes: (CJE146_RS06585 and CJE146_RS05165) or (unknown gene and CJE146_RS04685 and unknown genes and WP_002853086.1 and unknown gene)

Genes: 889251.3.359_5.peg, 889251.3.1313_1.peg, 889251.3.603_4.peg, 889251.3.167_19.peg, 889251.3.1539_7.peg, 889251.3.161_6.peg, 889251.3.1007_14.peg, 889251.3.865_13.peg, CJE146_RS06585, CJE146_RS05165, CJE146_RS04685, WP_002853086.1